One subsystem of L_lactis_NZ9000 (DriesClose/Validation-PaRMMoSaHN), a genome-scale metabolic model of an organism or community that the file does not name: 6 reactions and 3 genes.

reaction | equation | compartment | EC | gene rule | PMID
N-(omega)-Hydroxyarginine,NADPH:oxygen oxidoreductase | NADPH + 2 O2 + 2 N-(omega)-Hydroxyarginine => 2 H2O + H+ + NADP + 2 Citrulline + 2 NO | cytosol | 1.14.13.39 | KDHFCO_01210 | -
L-Citrulline:L-aspartate ligase (AMP-forming) | ATP + Citrulline + L-Aspartate => PPi + 2 H+ + AMP + L-Argininosuccinate | cytosol | 6.3.4.5 | KDHFCO_00740 | -
2-(Nomega-L-arginino)succinate arginine-lyase (fumarate-forming) | L-Argininosuccinate <=> L-Arginine + Fumarate | cytosol | 4.3.2.1 | KDHFCO_00745 | -
L-Arginine,NADPH:oxygen oxidoreductase (nitric-oxide-forming) | NADPH + 3 O2 + 2 L-Arginine => 2 H2O + H+ + NADP + 2 Citrulline + 2 NO | cytosol | 1.14.13.39 | KDHFCO_01210 | -
L-Arginine,NADPH:oxygen oxidoreductase (N-(omega)-hydroxyarginine-forming) | H+ + NADPH + O2 + L-Arginine => H2O + NADP + N-(omega)-Hydroxyarginine | cytosol | 1.14.13.39 | KDHFCO_01210 | -
L-Arginine,NADPH:oxygen oxidoreductase (nitric-oxide-forming) | H+ + 3 NADPH + 4 O2 + 2 L-Arginine => 4 H2O + 3 NADP + 2 Citrulline + 2 NO | cytosol | 1.14.13.39 | KDHFCO_01210 | -

Genes: KDHFCO_01210, KDHFCO_00745, KDHFCO_00740

Subsystem: nitric oxide biosynthesis II (mammals)